Pentose phosphate pathway in Blautia massiliensis (ex Durand et al. 2017)
Subsystem of 1737424.61 (emmamglass/ProbioticsAndWomensHealth), a genome-scale metabolic model of Blautia massiliensis (ex Durand et al. 2017). It holds 16 reactions and 25 genes.
The model file names no subsystems; reactions are grouped by the subsystem or pathway that their identifiers have in BiGG, VMH, KEGG or MetaCyc, so a group may be only a fragment of its pathway.
The model names genes by KEGG entries, such as scc:Spico_0154. These are probably homologs, not this organism's own genes.

1. 6-Phosphogluconolactonase (rxn19018_c), EC 3.1.1.31
   6-phospho-D-glucono-1-5-lactone + H2O <=> 6-Phospho-D-gluconate + H+  (cytosol)
   Genes: scc:Spico_0154 or rum:CK1_12280

2. Phosphogluconate Dehydrogenase (Decarboxylating) (rxn38009_c), EC 1.1.1.351, 1.1.1.44
   NADP + 6-Phospho-D-gluconate <=> NADPH + CO2 + D-Ribulose5-phosphate  (cytosol)
   Genes: mkr:MKOR_00050

3. 5-phosphoribose isomerase (rxn38284_c), EC 5.3.1.6
   ribose-5-phosphate <=> D-Ribulose5-phosphate  (cytosol)
   Genes: pcay:FRD00_24375 or rum:CK1_36120

4. Erythrose-4-Phosphate Epimerase (rxn28146_c), EC 5.1.3.1
   D-Ribulose5-phosphate <=> D-Xylulose5-phosphate  (cytosol)
   Genes: rum:CK1_22650

5. Transketolase (rxn34273_c), EC 2.2.1.1
   D-Xylulose5-phosphate + alpha-D-Ribose 5-phosphate <=> Sedoheptulose7-phosphate + Glyceraldehyde3-phosphate  (cytosol)
   Genes: apv:Apar_0129 or rum:CK1_17260 or rum:CK1_17270

6. D-Fructose 6-phosphate:D-glyceraldehyde-3-phosphate glycolaldehyde transferase (rxn27536_c), EC 2.2.1.1
   D-Xylulose5-phosphate + D-Erythrose4-phosphate <=> 6-O-phosphonato-beta-D-fructofuranose + Glyceraldehyde3-phosphate  (cytosol)
   Genes: apv:Apar_0129 or rum:CK1_17260 or rum:CK1_17270

7. 2-Deoxy-D-Ribose-5-Phosphate Acetaldehyde-Lyase (D-Glyceraldehyde-3-Phosphate-Forming) (rxn00784_c), EC 4.1.2.4
   deoxyribose-5-phosphate <=> Acetaldehyde + Glyceraldehyde3-phosphate  (cytosol)
   Genes: tid:Thein_0176 or rum:CK1_26920

8. Transaldolase (rxn33318_c), EC 2.2.1.2
   Glyceraldehyde3-phosphate + Sedoheptulose7-phosphate <=> D-fructose-6-phosphate + D-Erythrose4-phosphate  (cytosol)
   Genes: rum:CK1_17250

9. 2-Dehydro-3-Deoxy-D-Gluconate-6-Phosphate D-Glyceraldehyde-3-Phosphate-Lyase (rxn03884_c), EC 4.1.2.-, 4.1.2.14
   2-Keto-3-deoxy-6-phosphogluconate <=> Pyruvate + Glyceraldehyde3-phosphate  (cytosol)
   Genes: blau:DQQ01_05265

10. Phosphoglucomutase (rxn34262_c), EC 5.4.2.2, 5.4.2.7
   Ribose 1-phosphate <=> alpha-D-Ribose 5-phosphate  (cytosol)
   Genes: rum:CK1_35510 or rum:CK1_26930 or scou:SCORR_v1c07590

11. ATP:2-dehydro-3-deoxy-D-gluconate 6-phosphotransferase (rxn15220_c), EC 2.7.1.45
   2-keto-3-deoxygluconate + ATP <=> 2-Dehydro-3-deoxy-D-galactonate 6-phosphate + ADP + H+  (cytosol)
   Genes: rto:RTO_10970 or sulz:C1J03_17390

12. 2-Deoxy-D-ribose 1-phosphate 1,5-phosphomutase (rxn01986_c), EC 5.4.2.7
   deoxyribose-1-phosphate <=> deoxyribose-5-phosphate  (cytosol)
   Genes: rum:CK1_26930

13. Deoxyribokinase (rxn01987_c), EC 2.7.1.15
   ADP + H+ + deoxyribose-5-phosphate <=> Thyminose + ATP  (cytosol)
   Genes: mbj:KQ51_01759 or pvl:AOB99_08105 or sera:Ser39006_001455 or gqu:AWC35_12475

14. Ribokinase (rxn33469_c), EC 2.7.1.15
   D-Ribose + ATP <=> ADP + H+ + ribose-5-phosphate  (cytosol)
   Genes: mbj:KQ51_01759 or pvl:AOB99_08105 or sera:Ser39006_001455 or gqu:AWC35_12475

15. 5-phosphoribose pyrophosphorylase (rxn38273_c), EC 2.7.6.1
   ATP + ribose-5-phosphate <=> AMP + H+ + PRPP  (cytosol)
   Genes: rum:CK1_12820 or rum:CK1_16960

16. ATP:(R)-glycerate 2-phosphotransferase (rxn27876_c), EC 2.7.1.-, 2.7.1.165, 2.7.1.31
   ATP + Glycerate <=> ADP + H+ + 2-Phospho-D-glycerate  (cytosol)
   Genes: rum:CK1_15500